Organism: Saccharomyces cerevisiae S288C
Source: YMDB

Proteins:
Probable 1-acyl-sn-glycerol-3-phosphate acyltransferase (SLC1, YDL052C, P33333); Glycerol-3-phosphate O-acyltransferase 1 (GPT1, YBL011W, P32784); Glycerol-3-phosphate O-acyltransferase 2 (GPT2, YKR067W, P36148); Lysophospholipid acyltransferase (ALE1, YOR175C, Q08548); CDP-diacylglycerol--glycerol-3-phosphate 3-phosphatidyltransferase (PGS1, YCL004W, P25578); Phosphatidate cytidylyltransferase (CDS1, YBR029C, P38221); Cardiolipin synthase (CRD1, YDL142C, Q07560); Lipase 5 (TGL5, YOR081C, Q12043); Lipase 4 (TGL4, YKR089C, P36165); Phosphatidylglycerophosphatase GEP4, mitochondrial (GEP4, YHR100C, P38812); Taz1p (N1NWI7); Cld1p (N1P9W4); Mitochondrial distribution and morphology protein 35 (MDM35, YKL053C-A, O60200); Mitochondrial distribution and morphology protein 10 (MDM10, YAL010C, P18409); Maintenance of mitochondrial morphology protein 1 (MMM1, YLL006W, P41800); Mitochondrial distribution and morphology protein 34 (MDM34, YGL219C, P53083); Phosphatidate cytidylyltransferase, mitochondrial (TAM41, YGR046W, P53230); Protein UPS1, mitochondrial (UPS1, YLR193C, Q05776); Lysophosphatidic acid:oleoyl-CoA acyltransferase 1 (LOA1, YPR139C, Q06508); Mitochondrial distribution and morphology protein 12 (MDM12, YOL009C, Q92328)

Metabolites:
Coenzyme A; Glycerol 3-phosphate; Pyrophosphate; LPA(16:0/0:0); Cytidine triphosphate; Palmityl-CoA; Dihydroxyacetone phosphate; Cytidine monophosphate; NADPH; NADP; hexadec-2-enoyl-CoA; palmitoyl-CoA; hydron; water; phosphate; PA(16:0/16:1(9Z)); CL(10:0/14:1(9Z)/16:1(11Z)/20:1(13Z)); 1-MLCL(0:0/16:0/16:0/16:0); 2-MLCL(16:0/16:0/16:0/0:0); CDP-DG(10:0/14:1(9Z)); CDP-DG(16:1(11Z)/20:1(13Z)); PA(10:0/14:1(9Z)); PGP(16:0/16:0); PG(16:0/16:0); Glycerone phosphate

Reactions of these enzymes among the pathway's metabolites:
1. PA(10:0/14:1(9Z)) + Hydrogen Ion + Cytidine triphosphate => Pyrophosphate + CDP-DG(10:0/14:1(9Z)); enzyme: Phosphatidate cytidylyltransferase (CDS1), Phosphatidate cytidylyltransferase, mitochondrial (TAM41)
2. CDP-DG(10:0/14:1(9Z)) + Glycerol 3-phosphate => PGP(16:0/16:0) + Hydrogen Ion + Cytidine monophosphate; enzyme: CDP-diacylglycerol--glycerol-3-phosphate 3-phosphatidyltransferase (PGS1)
3. PGP(16:0/16:0) + water => phosphate + PG(16:0/16:0); enzyme: Phosphatidylglycerophosphatase GEP4, mitochondrial (GEP4)
4. PG(16:0/16:0) + CDP-DG(16:1(11Z)/20:1(13Z)) => Cytidine monophosphate + Hydrogen Ion + CL(10:0/14:1(9Z)/16:1(11Z)/20:1(13Z)); enzyme: Cardiolipin synthase (CRD1)
5. CL(10:0/14:1(9Z)/16:1(11Z)/20:1(13Z)) => 1-MLCL(0:0/16:0/16:0/16:0); enzyme: Cld1p (N1P9W4)
6. 2-MLCL(16:0/16:0/16:0/0:0) => CL(10:0/14:1(9Z)/16:1(11Z)/20:1(13Z)); enzyme: Taz1p (N1NWI7)

Pathway: Cardiolipin Biosynthesis CL(10:0/14:1(9Z)/16:1(11Z)/20:1(13Z)) (PW004583)